A KEGG organism pathway
Organism: Xanthomonas citri pv. citri MN11 (Prokaryotes > Bacteria > other Gammaproteobacteria > Xanthomonas)
Genes are placed on KEGG's reference pathway by orthology. The organism may not use every step.

Genes
J163_03024: transcription-repair coupling factor [K03723; EC 5.6.2.4]
J163_01385: Excinuclease ABC subunit A [K03701]
J163_01319: Excinuclease ATPase subunit [K03701]
J163_02792: Excinuclease ABC subunit B [K03702]
J163_02240: Excinuclease ABC subunit C [K03703]
J163_04279: ATP-dependent DNA helicase UvrD [K03657; EC 5.6.2.4]
J163_04238: DNA polymerase I [K02335; EC 2.7.7.7]
J163_01777: DNA ligase, NAD-dependent [K01972; EC 6.5.1.2]

The pathway described above: Nucleotide excision repair - Xanthomonas citri pv. citri MN11
KEGG pathway xcr03420
Class: Genetic Information Processing > Replication and repair
